Heme synthesis in Blautia massiliensis GD9
Subsystem of AGORA2 Blautia massiliensis GD9, a genome-scale metabolic model of Blautia massiliensis GD9, version 2.01. It holds 5 reactions and 5 genes.

reaction | equation | compartment | EC | gene rule | PMID
CPPPGO: Coproporphyrinogen Oxidase (O2 Required) | Coproporphyrinogen III + 2 H+ + O2 -> 2 CO2 + 2 H2O + Protoporphyrinogen IX | cytosol | 1.3.3.3 | BN3261_RS09730 | -
G1SAT: glutamate-1-semialdehyde aminotransferase | L-Glutamate 1-semialdehyde <-> 5-Amino-4-oxopentanoate | cytosol | 5.4.3.8 | BN3261_RS07665 | -
PPBNGS: Porphobilinogen Synthase | 2 5-Amino-4-oxopentanoate -> 2 H2O + H+ + Porphobilinogen | cytosol | 4.2.1.24 | BN3261_RS07670 | -
HMBS: Hydroxymethylbilane Synthase | H2O + 4 Porphobilinogen -> Hydroxymethylbilane + 4 Ammonium | cytosol | 2.5.1.61, 4.3.1.8 | BN3261_RS07680 | -
UPP3S: Uroporphyrinogen-Iii Synthase | Hydroxymethylbilane -> H2O + Uroporphyrinogen III | cytosol | 4.2.1.75 | BN3261_RS07675 | -

Genes: BN3261_RS09730, BN3261_RS07665, BN3261_RS07680, BN3261_RS07670, BN3261_RS07675